One subsystem of AGORA2 Capnocytophaga sp oral taxon 335 str F0486, a genome-scale metabolic model of Capnocytophaga sp oral taxon 335 str F0486, version 2.01: 25 reactions and 13 genes.

1. glucosamine-1-phosphate N-acetyltransferase, EC 2.3.1.157
   Acetyl-CoA + D-Glucosamine 1-phosphate -> N-Acetyl-D-glucosamine 1-phosphate + CoA + H+  (cytosol)

2. phosphoglucosamine mutase, EC 5.4.2.10
   D-Glucosamine 1-phosphate <-> D-Glucosamine 6-phosphate  (cytosol)
   Genes: HMPREF1320_RS08780

3. DTDP-4-Dehydrorhamnose 3, 5-Epimerase, EC 5.1.3.13
   dTDP-4-dehydro-6-deoxy-alpha-D-glucose(2-) -> dTDP-4-dehydro-6-deoxy-L-mannose(2-)  (cytosol)
   Genes: HMPREF1320_RS02725

4. myristoyl-lipoteichoic acid synthesis (n=24), linked, N-acetylglucosamine substituted, EC 2.7.8.-
   Myristoyllipoteichoic acid (n=24), linked, unsubstituted + 24 UDP-N-acetyl-alpha-D-glucosamine(2-) <-> 24 H+ + Myristoyllipoteichoic acid (n=24), linked, N-acetyl-D-glucosamine + 24 UDP  (cytosol)
   Genes: HMPREF1320_RS05615

5. palmitoyl-lipoteichoic acid synthesis (n=24), linked, N-acetylglucosamine substituted, EC 2.7.8.-
   Palmitoyllipoteichoic acid (n=24), linked, unsubstituted + 24 UDP-N-acetyl-alpha-D-glucosamine(2-) <-> 24 H+ + Palmitoyllipoteichoic acid (n=24), linked, N-acetyl-D-glucosamine + 24 UDP  (cytosol)
   Genes: HMPREF1320_RS05615

6. stearoyl-lipoteichoic acid synthesis (n=24), linked, N-acetylglucosamine substituted, EC 2.7.8.-
   Stearoyllipoteichoic acid (n=24), linked, unsubstituted + 24 UDP-N-acetyl-alpha-D-glucosamine(2-) <-> 24 H+ + Stearoyllipoteichoic acid (n=24), linked, N-acetyl-D-glucosamine + 24 UDP  (cytosol)
   Genes: HMPREF1320_RS05615

7. anteisopentadecanoyl-lipoteichoic acid synthesis (n=24), linked, N-acetylglucosamine substituted, EC 2.7.8.-
   Anteisopentadecanoyllipoteichoic acid (n=24), linked, unsubstituted + 24 UDP-N-acetyl-alpha-D-glucosamine(2-) <-> Anteisopentadecanoyllipoteichoic acid (n=24), linked, N-acetyl-D-glucosamine + 24 H+ + 24 UDP  (cytosol)
   Genes: HMPREF1320_RS05615

8. anteisoheptadecanoyl-lipoteichoic acid synthesis (n=24), linked, N-acetylglucosamine substituted, EC 2.7.8.-
   Anteisoheptadecanoyllipoteichoic acid (n=24), linked, unsubstituted + 24 UDP-N-acetyl-alpha-D-glucosamine(2-) <-> Anteisoheptadecanoyllipoteichoic acid (n=24), linked, N-acetyl-D-glucosamine + 24 H+ + 24 UDP  (cytosol)
   Genes: HMPREF1320_RS05615

9. isotetradecanoyl-lipoteichoic acid synthesis (n=24), linked, N-acetylglucosamine substituted, EC 2.7.8.-
   Isotetradecanoyllipoteichoic acid (n=24), linked, unsubstituted + 24 UDP-N-acetyl-alpha-D-glucosamine(2-) <-> 24 H+ + Isotetradecanoyllipoteichoic acid (n=24), linked, N-acetyl-D-glucosamine + 24 UDP  (cytosol)
   Genes: HMPREF1320_RS05615

10. isopentadecanoyl-lipoteichoic acid synthesis (n=24), linked, N-acetylglucosamine substituted, EC 2.7.8.-
   Isopentadecanoyllipoteichoic acid (n=24), linked, unsubstituted + 24 UDP-N-acetyl-alpha-D-glucosamine(2-) <-> 24 H+ + Isopentadecanoyllipoteichoic acid (n=24), linked, N-acetyl-D-glucosamine + 24 UDP  (cytosol)
   Genes: HMPREF1320_RS05615

11. isohexadecanoyl-lipoteichoic acid synthesis (n=24), linked, N-acetylglucosamine substituted, EC 2.7.8.-
   Isohexadecanoyllipoteichoic acid (n=24), linked, unsubstituted + 24 UDP-N-acetyl-alpha-D-glucosamine(2-) <-> 24 H+ + Isohexadecanoyllipoteichoic acid (n=24), linked, N-acetyl-D-glucosamine + 24 UDP  (cytosol)
   Genes: HMPREF1320_RS05615

12. isoheptadecanoyl-lipoteichoic acid synthesis (n=24), linked, N-acetylglucosamine substituted, EC 2.7.8.-
   Isoheptadecanoyllipoteichoic acid (n=24), linked, unsubstituted + 24 UDP-N-acetyl-alpha-D-glucosamine(2-) <-> 24 H+ + Isoheptadecanoyllipoteichoic acid (n=24), linked, N-acetyl-D-glucosamine + 24 UDP  (cytosol)
   Genes: HMPREF1320_RS05615

13. UDP-N-acetylenolpyruvoylglucosamine reductase, EC 1.1.1.158
   H+ + NADPH + UDP-N-acetyl-3-O-(1-carboxyvinyl)-D-glucosamine -> NADP+ + UDP-N-acetylmuramate  (cytosol)
   Genes: HMPREF1320_RS09340

14. UDP-N-acetylmuramoyl-L-alanine synthetase, EC 6.3.2.8
   L-alanine + ATP + UDP-N-acetylmuramate -> ADP + H+ + phosphate + UDP-N-acetylmuramoyl-L-alanine  (cytosol)
   Genes: HMPREF1320_RS02400

15. UDP-N-acetylmuramoyl-L-alanyl-D-glutamate synthetase, EC 6.3.2.9
   ATP + D-Glutamate + UDP-N-acetylmuramoyl-L-alanine -> ADP + H+ + phosphate + UDP-N-acetylmuramoyl-L-alanyl-D-glutamate  (cytosol)
   Genes: HMPREF1320_RS04895

16. UDP-N-acetylmuramoyl-L-alanyl-D-glutamyl-meso-2,6-diaminopimelate synthetase, EC 6.3.2.13
   meso-2,6-Diaminoheptanedioate + ATP + UDP-N-acetylmuramoyl-L-alanyl-D-glutamate -> ADP + H+ + phosphate + UDP-N-acetylmuramoyl-L-alanyl-D-gamma-glutamyl-meso-2,6-diaminopimelate  (cytosol)
   Genes: HMPREF1320_RS04110

17. UDP-N-acetylmuramoyl-L-alanyl-D-glutamyl-meso-2,6-diaminopimeloyl-D-alanyl-D-alanine synthetase, EC 6.3.2.15
   D-Alanyl-D-alanine + ATP + UDP-N-acetylmuramoyl-L-alanyl-D-gamma-glutamyl-meso-2,6-diaminopimelate -> ADP + H+ + phosphate + UDP-N-acetylmuramoyl-L-alanyl-D-glutamyl-meso-2,6-diaminopimeloyl-D-alanyl-D-alanine  (cytosol)

18. phospho-N-acetylmuramoyl-pentapeptide-transferase (meso-2,6-diaminopimelate), EC 2.7.8.13
   Undecaprenyl phosphate + UDP-N-acetylmuramoyl-L-alanyl-D-glutamyl-meso-2,6-diaminopimeloyl-D-alanyl-D-alanine -> Undecaprenyl-diphospho-N-acetylmuramoyl-L-alanyl-D-glutamyl-meso-2,6-diaminopimeloyl-D-alanyl-D-alanine + UMP  (cytosol)
   Genes: HMPREF1320_RS07475

19. UDP-N-acetylglucosamine-N-acetylmuramyl-(pentapeptide)pyrophosphoryl-undecaprenol N-acetylglucosamine transferase, EC 2.4.1.227
   UDP-N-acetyl-alpha-D-glucosamine(2-) + Undecaprenyl-diphospho-N-acetylmuramoyl-L-alanyl-D-glutamyl-meso-2,6-diaminopimeloyl-D-alanyl-D-alanine -> H+ + Undecaprenyl-diphospho-N-acetylmuramoyl-(N-acetylglucosamine)-L-ala-D-glu-meso-2,6-diaminopimeloyl-D-ala-D-ala + UDP  (cytosol)
   Genes: HMPREF1320_RS02390

20. Peptidoglycan subunit synthesis
   Peptidoglycan polymer (n-1 subunits) + H+ + Undecaprenyl-diphospho-N-acetylmuramoyl-(N-acetylglucosamine)-L-ala-D-glu-meso-2,6-diaminopimeloyl-D-ala-D-ala -> Peptidoglycan polymer (n subunits) + CO2 + Undecaprenyl diphosphate  (cytosol)
   Genes: HMPREF1320_RS06335 or HMPREF1320_RS03265

21. undecaprenyl-diphosphatase, EC 3.6.1.27
   H2O + Undecaprenyl diphosphate -> H+ + phosphate + Undecaprenyl phosphate  (cytosol)
   Genes: HMPREF1320_RS05940

22. UDP-N-acetylglucosamine:undecaprenylphosphate N-acetylglucosamine -1-phosphate transferase, EC 2.7.8.33
   UDP-N-acetyl-alpha-D-glucosamine(2-) + Undecaprenyl phosphate -> UMP + Undecaprenyl diphospho N-acetyl-glucosamine  (cytosol)
   Genes: HMPREF1320_RS05615

23. phospho-N-acetylmuramoyl-pentapeptide-transferase (gamma-glutamate), EC 2.7.8.13
   UDP-N-acetylmuramoyl-L-alanyl-gamma-D-glutamyl-L-lysyl-D-alanyl-D-alanine + Undecaprenyl phosphate -> Undecaprenyl-diphospho-N-acetylmuramoyl-L-alanyl-gamma-D-glutamyl-L-lysyl-D-alanyl-D-alanine + UMP  (cytosol)
   Genes: HMPREF1320_RS07475

24. UDP-N-acetylglucosamine-N-acetylmuramyl-(pentapeptide)pyrophosphoryl-undecaprenol N-acetylglucosamine transferase, EC 2.4.1.227
   Undecaprenyl-diphospho-N-acetylmuramoyl-L-alanyl-gamma-D-glutamyl-L-lysyl-D-alanyl-D-alanine + UDP-N-acetyl-alpha-D-glucosamine(2-) -> H+ + Undecaprenyl-diphospho-N-acetylmuramoyl-(N-acetylglucosamine)-L-alanyl-gamma-D-glutamyl-L-lysyl-D-alanyl-D-alanine + UDP  (cytosol)
   Genes: HMPREF1320_RS02390

25. Undecaprenyl diphosphate synthase, EC 2.5.1.31
   Farnesyl diphosphate + 8 Isopentenyl diphosphate -> 8 Diphosphate + Undecaprenyl diphosphate  (cytosol)
   Genes: HMPREF1320_RS04795

Genes: HMPREF1320_RS05615, HMPREF1320_RS07475, HMPREF1320_RS06335, HMPREF1320_RS03265, HMPREF1320_RS08780, HMPREF1320_RS02725, HMPREF1320_RS04110, HMPREF1320_RS02390, HMPREF1320_RS04895, HMPREF1320_RS02400, HMPREF1320_RS09340, HMPREF1320_RS05940, HMPREF1320_RS04795

Subsystem: Cell wall biosynthesis